One subsystem of AGORA 1.03 Clostridium citroniae WAL-17108, a genome-scale metabolic model of Clostridium citroniae WAL-17108: 9 reactions and 12 genes.

1. 3-aminobutyryl-CoA ammonia-lyase
   L-3-Aminobutyryl-CoA + proton -> crotonoyl-CoA(4-) + Ammonium  (cytosol)
   Genes: g.27477.CDS.2934

2. Lysine biosynthesis AAA pathway 2/AcetylCoA to Lysine
   N2-Acetyl-L-aminoadipyl-delta-phosphate + Nicotinamide adenine dinucleotide phosphate - reduced -> N2-Acetyl-L-aminoadipate semialdehyde + Nicotinamide adenine dinucleotide phosphate + hydrogenphosphate  (cytosol)
   Genes: g.27477.CDS.346

3. N-acetyl-L,L-diaminopimelate deacetylase, EC 3.5.1.47
   Water + N6-Acetyl-LL-2,6-diaminoheptanedioate <-> LL-2,6-Diaminoheptanedioate + acetate  (cytosol)
   Genes: g.27477.CDS.6116 or g.27477.CDS.739 or g.27477.CDS.4310

4. L,L-diaminopimelate aminotransferase
   LL-2,6-Diaminoheptanedioate + 2-Oxoglutarate <-> L-glutamate(1-) + Water + proton + 2,3,4,5-Tetrahydrodipicolinate  (cytosol)
   Genes: g.27477.CDS.4641

5. diaminopimelate epimerase, EC 5.1.1.7
   LL-2,6-Diaminoheptanedioate <-> meso-2,6-Diaminoheptanedioate  (cytosol)
   Genes: g.27477.CDS.4112 or g.27477.CDS.4771

6. diaminopimelate decarboxylase, EC 4.1.1.20
   meso-2,6-Diaminoheptanedioate + proton -> carbon dioxide + L-lysinium(1+)  (cytosol)
   Genes: g.27477.CDS.2652 or g.27477.CDS.3652

7. Lysine 2,3-aminomutase (EC 5.4.3.2)
   L-lysinium(1+) <-> (3S)-3,6-Diaminohexanoate  (cytosol)
   Genes: g.27477.CDS.1037

8. lysine decarboxylase, EC 4.1.1.18
   proton + L-lysinium(1+) -> 1,5-Diaminopentane + carbon dioxide  (cytosol)
   Genes: g.27477.CDS.5786

9. L-2-Amino-6-oxopimelate conversion to 2,3,4,5-Tetrahydrodipicolinate (spontaneous)
   L-2-Amino-6-oxopimelate -> Water + proton + 2,3,4,5-Tetrahydrodipicolinate  (cytosol)
   Genes: unknown gene

Subsystem: Lysine metabolism